Gut microbiome atlas model msp_1101: Transport
Organism: [Firmicutes] bacterium CAG:631 (metagenomic species pangenome msp_1101)
146 reactions.
The model file names no subsystems; reactions are grouped by the subsystem or pathway that their identifiers have in BiGG, VMH, KEGG or MetaCyc, so a group may be only a fragment of its pathway.

- Cl- [boundary] <-> Cl- [cytosol]. t_Cl, no gene assigned.
- Sulfate [boundary] <-> Sulfate [cytosol]. t_Sulfate, no gene assigned.
- Cu2+ [boundary] <-> Cu2+ [cytosol]. t_Cu2+, no gene assigned.
- Mg [boundary] <-> Mg [cytosol]. t_Mg, no gene assigned.
- Ca2+ [boundary] <-> Ca2+ [cytosol]. t_Ca2+, no gene assigned.
- NH3 [boundary] <-> NH3 [cytosol]. t_NH3, no gene assigned.
- H2O [boundary] <-> H2O [cytosol]. t_H2O, no gene assigned.
- Biomass [boundary] <-> Biomass [cytosol]. t_Biomass, no gene assigned.
- Butyrate [boundary] <-> Butyrate [cytosol]. t_Butyrate, no gene assigned.
- D-Lactate [boundary] <-> D-Lactate [cytosol]. t_D-Lactate, no gene assigned.
- Ethanol [boundary] <-> Ethanol [cytosol]. t_Ethanol, no gene assigned.
- Formate [boundary] <-> Formate [cytosol]. t_Formate, no gene assigned.
- H2 [boundary] <-> H2 [cytosol]. t_H2, no gene assigned.
- Phosphate [boundary] <-> Phosphate [cytosol]. t_Phosphate, no gene assigned.
- Propionate [boundary] <-> Propionate [cytosol]. t_Propionate, no gene assigned.
- O2 [boundary] <-> O2 [cytosol]. t_O2, no gene assigned.
- D-Glucose [boundary] <-> D-Glucose [cytosol]. t_D-Glucose, no gene assigned.
- CO2 [boundary] <-> CO2 [cytosol]. t_CO2, no gene assigned.
- Acetate [boundary] <-> Acetate [cytosol]. t_Acetate, no gene assigned.
- Succinate [boundary] <-> Succinate [cytosol]. t_Succinate, no gene assigned.
- H2S [boundary] <-> H2S [cytosol]. t_H2S, no gene assigned.
- Fe2+ [boundary] <-> Fe2+ [cytosol]. t_Fe2, no gene assigned.
- fe3 [boundary] <-> fe3 [cytosol]. t_fe3, no gene assigned.
- Acetaldehyde [boundary] <-> Acetaldehyde [cytosol]. t_Acetaldehyde, no gene assigned.
- Adenosine [boundary] <-> Adenosine [cytosol]. t_Adenosine, no gene assigned.
- AMP [boundary] <-> AMP [cytosol]. t_AMP, no gene assigned.
- Amylotriose [boundary] <-> Amylotriose [cytosol]. t_Amylotriose, no gene assigned.
- BIOT [boundary] <-> BIOT [cytosol]. t_BIOT, no gene assigned.
- Choline [boundary] <-> Choline [cytosol]. t_Choline, no gene assigned.
- Cytidine [boundary] <-> Cytidine [cytosol]. t_Cytidine, no gene assigned.
- Cytosine [boundary] <-> Cytosine [cytosol]. t_Cytosine, no gene assigned.
- D-Alanine [boundary] <-> D-Alanine [cytosol]. t_DAlanine, no gene assigned.
- Deoxyadenosine [boundary] <-> Deoxyadenosine [cytosol]. t_Deoxyadenosine, no gene assigned.
- Deoxycytidine [boundary] <-> Deoxycytidine [cytosol]. t_Deoxycytidine, no gene assigned.
- Deoxyguanosine [boundary] <-> Deoxyguanosine [cytosol]. t_Deoxyguanosine, no gene assigned.
- Deoxyinosine [boundary] <-> Deoxyinosine [cytosol]. t_Deoxyinosine, no gene assigned.
- Deoxyuridine [boundary] <-> Deoxyuridine [cytosol]. t_Deoxyuridine, no gene assigned.
- D-Ribose [boundary] <-> D-Ribose [cytosol]. t_DRibose, no gene assigned.
- Glycerol [boundary] <-> Glycerol [cytosol]. t_Glycerol, no gene assigned.
- GSH [boundary] <-> GSH [cytosol]. t_GSH, no gene assigned.
- Guanine [boundary] <-> Guanine [cytosol]. t_Guanine, no gene assigned.
- H2S2O3 [boundary] <-> H2S2O3 [cytosol]. t_H2S2O3, no gene assigned.
- Heme [boundary] <-> Heme [cytosol]. t_Heme, no gene assigned.
- Homocysteine [boundary] <-> Homocysteine [cytosol]. t_Homocysteine, no gene assigned.
- HYXN [boundary] <-> HYXN [cytosol]. t_HYXN, no gene assigned.
- Inosine [boundary] <-> Inosine [cytosol]. t_Inosine, no gene assigned.
- LACT [boundary] <-> LACT [cytosol]. t_LACT, no gene assigned.
- L-Alanine [boundary] <-> L-Alanine [cytosol]. t_LAlanine, no gene assigned.
- L-Arginine [boundary] <-> L-Arginine [cytosol]. t_LArginine, no gene assigned.
- L-Asparagine [boundary] <-> L-Asparagine [cytosol]. t_LAsparagine, no gene assigned.
- L-Aspartate [boundary] <-> L-Aspartate [cytosol]. t_LAspartate, no gene assigned.
- L-Cysteine [boundary] <-> L-Cysteine [cytosol]. t_LCysteine, no gene assigned.
- L-Glutamate [boundary] <-> L-Glutamate [cytosol]. t_LGlutamate, no gene assigned.
- L-Glutamine [boundary] <-> L-Glutamine [cytosol]. t_LGlutamine, no gene assigned.
- L-Histidine [boundary] <-> L-Histidine [cytosol]. t_LHistidine, no gene assigned.
- L-Inositol [boundary] <-> L-Inositol [cytosol]. t_LInositol, no gene assigned.
- L-Isoleucine [boundary] <-> L-Isoleucine [cytosol]. t_LIsoleucine, no gene assigned.
- L-Leucine [boundary] <-> L-Leucine [cytosol]. t_LLeucine, no gene assigned.
- L-Lysine [boundary] <-> L-Lysine [cytosol]. t_LLysine, no gene assigned.
- L-Methionine [boundary] <-> L-Methionine [cytosol]. t_LMethionine, no gene assigned.
- L-Phenylalanine [boundary] <-> L-Phenylalanine [cytosol]. t_LPhenylalanine, no gene assigned.
- L-Threonine [boundary] <-> L-Threonine [cytosol]. t_LThreonine, no gene assigned.
- L-Tryptophan [boundary] <-> L-Tryptophan [cytosol]. t_LTryptophan, no gene assigned.
- L-Tyrosine [boundary] <-> L-Tyrosine [cytosol]. t_LTyrosine, no gene assigned.
- L-Valine [boundary] <-> L-Valine [cytosol]. t_LValine, no gene assigned.
- Maltose [boundary] <-> Maltose [cytosol]. t_Maltose, no gene assigned.
- Niacin [boundary] <-> Niacin [cytosol]. t_Niacin, no gene assigned.
- Ornithine [boundary] <-> Ornithine [cytosol]. t_Ornithine, no gene assigned.
- PPi [boundary] <-> PPi [cytosol]. t_PPi, no gene assigned.
- Pyridoxol [boundary] <-> Pyridoxol [cytosol]. t_Pyridoxol, no gene assigned.
- XAN [boundary] <-> XAN [cytosol]. t_XAN, no gene assigned.
- 5'-Deoxyadenosine [boundary] <-> 5'-Deoxyadenosine [cytosol]. t_5Deoxyadenosine, no gene assigned.
- Acetoacetate [boundary] <-> Acetoacetate [cytosol]. t_Acetoacetate, no gene assigned.
- Calomide [boundary] <-> Calomide [cytosol]. t_Calomide, no gene assigned.
- Cys-Gly [boundary] <-> Cys-Gly [cytosol]. t_CysGly, no gene assigned.
- Glycine [boundary] <-> Glycine [cytosol]. t_Glycine, no gene assigned.
- Glycolaldehyde [boundary] <-> Glycolaldehyde [cytosol]. t_Glycolaldehyde, no gene assigned.
- L-Proline [boundary] <-> L-Proline [cytosol]. t_LProline, no gene assigned.
- Maltohexaose [boundary] <-> Maltohexaose [cytosol]. t_Maltohexaose, no gene assigned.
- Methanol [boundary] <-> Methanol [cytosol]. t_Methanol, no gene assigned.
- N-Acetyl-D-glucosamine [boundary] <-> N-Acetyl-D-glucosamine [cytosol]. t_NAcetylDglucosamine, no gene assigned.
- PM [boundary] <-> PM [cytosol]. t_PM, no gene assigned.
- Putrescine [boundary] <-> Putrescine [cytosol]. t_Putrescine, no gene assigned.
- Pyridoxal [boundary] <-> Pyridoxal [cytosol]. t_Pyridoxal, no gene assigned.
- Riboflavin [boundary] <-> Riboflavin [cytosol]. t_Riboflavin, no gene assigned.
- Sorbitol [boundary] <-> Sorbitol [cytosol]. t_Sorbitol, no gene assigned.
- Spermidine [boundary] <-> Spermidine [cytosol]. t_Spermidine, no gene assigned.
- Sucrose [boundary] <-> Sucrose [cytosol]. t_Sucrose, no gene assigned.
- Thiamin [boundary] <-> Thiamin [cytosol]. t_Thiamin, no gene assigned.
- Thymidine [boundary] <-> Thymidine [cytosol]. t_Thymidine, no gene assigned.
- Thyminose [boundary] <-> Thyminose [cytosol]. t_Thyminose, no gene assigned.
- Uracil [boundary] <-> Uracil [cytosol]. t_Uracil, no gene assigned.
- Uridine [boundary] <-> Uridine [cytosol]. t_Uridine, no gene assigned.
- Mn2+ [boundary] <-> Mn2+ [cytosol]. t_Mn2+, no gene assigned.
- Formaldehyde [boundary] <-> Formaldehyde [cytosol]. t_Formaldehyde, no gene assigned.
- Fumarate [boundary] <-> Fumarate [cytosol]. t_Fumarate, no gene assigned.
- Adenine [boundary] <-> Adenine [cytosol]. t_Adenine, no gene assigned.
- Nicotinamide [boundary] <-> Nicotinamide [cytosol]. t_Nicotinamide, no gene assigned.
- 4-Hydroxybenzoate [boundary] <-> 4-Hydroxybenzoate [cytosol]. t_4-Hydroxybenzoate, no gene assigned.
- Co2+ [boundary] <-> Co2+ [cytosol]. t_Co2+, no gene assigned.
- D-Glutamate [boundary] <-> D-Glutamate [cytosol]. t_D-Glutamate, no gene assigned.
- Chorismate [boundary] <-> Chorismate [cytosol]. t_Chorismate, no gene assigned.
- Folate [boundary] <-> Folate [cytosol]. t_Folate, no gene assigned.
- N-Acetyl-D-mannosamine [boundary] <-> N-Acetyl-D-mannosamine [cytosol]. t_N-Acetyl-D-mannosamine, no gene assigned.
- Siroheme [boundary] <-> Siroheme [cytosol]. t_Siroheme, no gene assigned.
- Menaquinone 7 [boundary] <-> Menaquinone 7 [cytosol]. t_Menaquinone 7, no gene assigned.
- NADH [cytosol] + 5 H+ [cytosol] + Menaquinone 7 [cytosol] -> NAD [cytosol] + mql7 [cytosol] + 4 H+ [extracellularC]. NADH dehydrogenase (menaquinone-7 & 4 protons) (EC 1.6.5.3), no gene assigned.
- NADH [cytosol] + 3 H+ [cytosol] + Menaquinone 7 [cytosol] -> NAD [cytosol] + mql7 [cytosol] + 2 H+ [extracellularC]. NADH dehydrogenase (Menaquinone 7 & 2 protons), no gene assigned.
- 2-Demethylmenaquinone 8 [boundary] <-> 2-Demethylmenaquinone 8 [cytosol]. t_2-Demethylmenaquinone 8, no gene assigned.
- NADH [cytosol] + 2-Demethylmenaquinone 8 [cytosol] + H+ [extracellularC] -> NAD [cytosol] + 2-Demethylmenaquinol 8 [cytosol]. NADH dehydrogenase (demethylmenaquinone-8 & 3 protons) (periplasm) (EC 1.6.5.3), no gene assigned.
- NADH [cytosol] + 3.8 H+ [cytosol] + 2-Demethylmenaquinone 8 [cytosol] -> NAD [cytosol] + 2-Demethylmenaquinol 8 [cytosol] + 2.8 H+ [extracellularC]. NADH dehydrogenase (demethylmenaquinone-8 & 2.8 protons) (EC 1.6.5.3), no gene assigned.
- Menaquinone 8 [boundary] <-> Menaquinone 8 [cytosol]. t_Menaquinone 8, no gene assigned.
- NADH [cytosol] + 4 H+ [cytosol] + Menaquinone 8 [cytosol] -> NAD [cytosol] + Menaquinol 8 [cytosol] + 3 H+ [extracellularC]. NADH dehydrogenase (menaquinone-8 & 3 protons) (periplasm) (EC 1.6.5.3), no gene assigned.
- NADH [cytosol] + 3 H+ [cytosol] + Menaquinone 8 [cytosol] -> NAD [cytosol] + Menaquinol 8 [cytosol] + 2 H+ [extracellularC]. NADH dehydrogenase (menaquinone-8 & 2 protons) (EC 1.6.5.3), no gene assigned.
- Ubiquinone-8 [boundary] <-> Ubiquinone-8 [cytosol]. t_Ubiquinone-8, no gene assigned.
- 2-Oxobutyrate [boundary] <-> 2-Oxobutyrate [cytosol]. t_2-Oxobutyrate, no gene assigned.
- 3MOP [boundary] <-> 3MOP [cytosol]. t_3MOP, no gene assigned.
- Neu5Ac [boundary] <-> Neu5Ac [cytosol]. t_Neu5Ac, no gene assigned.
- Glycerol-3-phosphate [boundary] <-> Glycerol-3-phosphate [cytosol]. t_Glycerol-3-phosphate, no gene assigned.
- H+ [boundary] <-> H+ [cytosol]. t_H+, no gene assigned.
- indol [boundary] <-> indol [cytosol]. t_indol, no gene assigned.
- Nicotinamide ribonucleotide [boundary] <-> Nicotinamide ribonucleotide [cytosol]. t_Nicotinamide ribonucleotide, no gene assigned.
- PAN [boundary] <-> PAN [cytosol]. t_PAN, no gene assigned.
- Pyridoxal phosphate [boundary] <-> Pyridoxal phosphate [cytosol]. t_Pyridoxal phosphate, no gene assigned.
- Zn2+ [boundary] <-> Zn2+ [cytosol]. t_Zn2+, no gene assigned.
- 1,2-Diacyl-sn-glycerol dioctadecanoyl [boundary] <-> 1,2-Diacyl-sn-glycerol dioctadecanoyl [cytosol]. t_1,2-Diacyl-sn-glycerol dioctadecanoyl, no gene assigned.
- meso-2,6-Diaminopimelate [boundary] <-> meso-2,6-Diaminopimelate [cytosol]. t_meso-2,6-Diaminopimelate, no gene assigned.
- L-Serine [boundary] <-> L-Serine [cytosol]. t_L-Serine, no gene assigned.
- D-Fructose [boundary] <-> D-Fructose [cytosol]. t_D-Fructose, no gene assigned.
- D-Mannose [boundary] <-> D-Mannose [cytosol]. t_D-Mannose, no gene assigned.
- beta D-Galactose [boundary] <-> beta D-Galactose [cytosol]. t_beta D-Galactose, no gene assigned.
- L-Fucose [boundary] <-> L-Fucose [cytosol]. t_L-Fucose, no gene assigned.
- Starch [boundary] <-> Starch [cytosol]. t_Starch, no gene assigned.
- octanoate [boundary] <-> octanoate [cytosol]. t_octanoate, no gene assigned.
- Melibiose [boundary] <-> Melibiose [cytosol]. t_Melibiose, no gene assigned.
- Amylose [boundary] <-> Amylose [cytosol]. t_Amylose, no gene assigned.
- Melitose [boundary] <-> Melitose [cytosol]. t_Raffinose_Melitose, no gene assigned.
- Isovaleric acid [boundary] <-> Isovaleric acid [cytosol]. t_Isovaleric_acid, no gene assigned.
- H2O2 [boundary] <-> H2O2 [cytosol]. t_H2O2, no gene assigned.
- NADH [cytosol] + 4 H+ [cytosol] + Ubiquinone-8 [cytosol] -> NAD [cytosol] + Ubiquinol-8 [cytosol] + 3 H+ [extracellularC]. NADH dehydrogenase (ubiquinone-8 & 3 protons) (periplasm) (EC 1.6.5.3), no gene assigned.
- QH2 [cytosol] -> Q [cytosol] + 2 H+ [extracellularC]. NADH:ubiquinone oxidoreductase (EC 1.6.5.3, 1.6.99.3), no gene assigned.
- NADH [cytosol] + 5 H+ [cytosol] + Ubiquinone-8 [cytosol] -> NAD [cytosol] + Ubiquinol-8 [cytosol] + 4 H+ [extracellularC]. NADH dehydrogenase (ubiquinone-8 & 4 protons) (EC 1.6.5.3), no gene assigned.
- NADH [cytosol] + 5 H+ [cytosol] + methylmenaquinone 7 [cytosol] -> NAD [cytosol] + methymenaquinol 7 [cytosol] + 4 H+ [extracellularC]. NADH dehydrogenase (methylmenaquinone-7 & 4 protons) (EC 1.6.5.3), no gene assigned.
- NADH [cytosol] + 4.5 H+ [cytosol] + Ubiquinone-8 [cytosol] -> NAD [cytosol] + Ubiquinol-8 [cytosol] + 3.5 H+ [extracellularC]. NADH dehydrogenase (ubiquinone-8 & 3.5 protons) (EC 1.6.5.3), no gene assigned.
- Sulfite [boundary] <-> Sulfite [cytosol]. t_Sulfite, no gene assigned.
- N2 [boundary] <-> N2 [cytosol]. t_Nitrogen, no gene assigned.